One subsystem of EMBL GEMs Bacillus infantis NRRL B 14911, a genome-scale metabolic model of Bacillus infantis NRRL B 14911: 3 reactions and 4 genes.
The model file names no subsystems; reactions are grouped by the subsystem or pathway that their identifiers have in BiGG, VMH, KEGG or MetaCyc, so a group may be only a fragment of its pathway.

1. Fatty acid  CoA ligase  hexadecanoate, EC 6.2.1.3
   ATP + CoA + Hexadecanoate (n-C16:0) -> AMP + Palmitoyl-CoA (n-C16:0CoA) + Diphosphate  (cytosol)
   Genes: ACZZZ1_RS07260 [WP_009794011_1] or WP_009796015.1 or ACZZZ1_RS12460 [WP_035402570_1] or ACZZZ1_RS07105 [WP_041825242_1]

2. Fatty acid  CoA ligase  hexadecenoate
   ATP + CoA + Hexadecenoate (n-C16:1) -> AMP + Hexadecenoyl-CoA (n-C16:1CoA) + Diphosphate  (cytosol)
   Genes: WP_009796015.1 or ACZZZ1_RS12460 [WP_035402570_1] or ACZZZ1_RS07105 [WP_041825242_1]

3. Fatty acid  CoA ligase  octadecenoate
   ATP + CoA + Octadecenoate (n-C18:1) -> AMP + Octadecenoyl-CoA (n-C18:1CoA) + Diphosphate  (cytosol)
   Genes: WP_009796015.1 or ACZZZ1_RS12460 [WP_035402570_1] or ACZZZ1_RS07105 [WP_041825242_1]

Genes: ACZZZ1_RS07260, WP_009796015.1, ACZZZ1_RS12460, ACZZZ1_RS07105

Subsystem: Fatty acid activation